# Chloroalkane and chloroalkene degradation - Streptococcus pyogenes MGAS315 (serotype M3)
KEGG pathway spg00625
Organism: Streptococcus pyogenes MGAS315 (serotype M3) (Prokaryotes > Bacteria > Bacilli > Streptococcus)
The steps and any description are KEGG's general ones. This genome's genes are matched to them by orthology.
Class: Metabolism > Xenobiotics biodegradation and metabolism

## Reactions
  trans-3-Chloro-2-propene-1-ol => trans-3-Chloroallyl aldehyde. trans-3-Chloro-2-propene-1-ol + NAD+ <=> trans-3-Chloroallyl aldehyde + NADH + H+ (R05233, EC 1.1.1.1). Catalysed by acetaldehyde dehydrogenase / alcohol dehydrogenase: adh2 (SpyM3_0036); alcohol dehydrogenase, propanol-preferring: adh1 (SpyM3_0037).
  cis-3-Chloro-2-propene-1-ol => cis-3-Chloroallyl aldehyde. cis-3-Chloro-2-propene-1-ol + NAD+ <=> cis-3-Chloroallyl aldehyde + NADH + H+ (R05234, EC 1.1.1.1). Catalysed by acetaldehyde dehydrogenase / alcohol dehydrogenase: adh2; alcohol dehydrogenase, propanol-preferring: adh1.
